One subsystem of GCA_006742065.1 (dienerlab/2026_strain_course), a genome-scale metabolic model of an organism or community that the file does not name: 42 reactions and 5 genes.

- D-Glucose + ATP -> H+ + ADP + D-glucose-6-phosphate in the cytosol. ATP:D-glucose 6-phosphotransferase (EC 2.7.1.1, 2.7.1.2), encoded by AP019716_1_2865.
- Glucose-1-phosphate <-> D-glucose-6-phosphate in the cytosol. alpha-D-Glucose 1-phosphate 1,6-phosphomutase (EC 5.4.2.2), encoded by AP019716_1_2624.
- D-Glucose + ITP -> H+ + D-glucose-6-phosphate + IDP in the cytosol. ITP:D-glucose 6-phosphotransferase (EC 2.7.1.1, 2.7.1.2), encoded by AP019716_1_2865.
- ATP + D-Fructose -> H+ + ADP + D-fructose-6-phosphate in the cytosol. ATP:D-fructose 6-phosphotransferase (EC 2.7.1.4), encoded by AP019716_1_2865 or AP019716_1_3425.
- ITP + D-Fructose -> H+ + IDP + D-fructose-6-phosphate in the cytosol. ITP:D-fructose 6-phosphotransferase (EC 2.7.1.1, 2.7.1.2), encoded by AP019716_1_2865.
- Ribose 1-phosphate <-> ribose-5-phosphate in the cytosol. D-Ribose 1,5-phosphomutase (EC 5.4.2.7), encoded by AP019716_1_2624 or AP019716_1_904 or AP019716_1_911.
- D-Glucose + dATP -> H+ + D-glucose-6-phosphate + dADP in the cytosol. dATP:D-glucose 6-phosphotransferase (EC 2.7.1.1, 2.7.1.2), encoded by AP019716_1_2865.
- D-Fructose + dATP -> H+ + D-fructose-6-phosphate + dADP in the cytosol. dATP:D-fructose 6-phosphotransferase (EC 2.7.1.1, 2.7.1.2), encoded by AP019716_1_2865.
- ATP + D-Mannose -> H+ + ADP + D-mannose-6-phosphate in the cytosol. ATP:D-mannose 6-phosphotransferase (EC 2.7.1.1, 2.7.1.2), encoded by AP019716_1_2865.
- ITP + D-Mannose -> H+ + IDP + D-mannose-6-phosphate in the cytosol. ITP:D-mannose 6-phosphotransferase (EC 2.7.1.1, 2.7.1.2), encoded by AP019716_1_2865.
- dATP + D-Mannose -> H+ + D-mannose-6-phosphate + dADP in the cytosol. dATP:D-mannose 6-phosphotransferase (EC 2.7.1.1, 2.7.1.2), encoded by AP019716_1_2865.
- beta-D-Glucose + ATP -> H+ + ADP + beta-D-Glucose 6-phosphate in the cytosol. ATP:beta-D-glucose 6-phosphotransferase (EC 2.7.1.1, 2.7.1.2), encoded by AP019716_1_2865.
- Glucose-1-phosphate <-> beta-D-Glucose 6-phosphate in the cytosol. alpha-D-glucose 1,6-phosphomutase (EC 5.4.2.2), encoded by AP019716_1_2624.
- ATP + GLUM -> H+ + ADP + D-Glucosamine phosphate in the cytosol. ATP:D-glucosamine 6-phosphotransferase (EC 2.7.1.1, 2.7.1.2), encoded by AP019716_1_2865.
- ITP + GLUM -> H+ + IDP + D-Glucosamine phosphate in the cytosol. ITP:D-glucosamine 6-phosphotransferase (EC 2.7.1.1, 2.7.1.2), encoded by AP019716_1_2865.
- dATP + GLUM -> H+ + D-Glucosamine phosphate + dADP in the cytosol. dATP:D-glucosamine 6-phosphotransferase (EC 2.7.1.1, 2.7.1.2), encoded by AP019716_1_2865.
- ATP + D-Hexose -> ADP + D-Hexose 6-phosphate in the cytosol. ATP:D-hexose 6-phosphotransferase (EC 2.7.1.1, 2.7.1.2), encoded by AP019716_1_2865.
- ITP + D-Hexose -> IDP + D-Hexose 6-phosphate in the cytosol. ITP:D-hexose 6-phosphotransferase (EC 2.7.1.1, 2.7.1.2), encoded by AP019716_1_2865.
- dATP + D-Hexose -> dADP + D-Hexose 6-phosphate in the cytosol. dATP:D-hexose 6-phosphotransferase (EC 2.7.1.1, 2.7.1.2), encoded by AP019716_1_2865.
- ATP + Sorbitol -> H+ + ADP + Sorbitol 6-phosphate in the cytosol. ATP:D-hexose 6-phosphotransferase (EC 2.7.1.1, 2.7.1.2), encoded by AP019716_1_2865.
- ITP + Sorbitol -> H+ + IDP + Sorbitol 6-phosphate in the cytosol. ITP:D-hexose 6-phosphotransferase (EC 2.7.1.1, 2.7.1.2), encoded by AP019716_1_2865.
- Sorbitol + dATP -> H+ + dADP + Sorbitol 6-phosphate in the cytosol. dATP:D-hexose 6-phosphotransferase (EC 2.7.1.1, 2.7.1.2), encoded by AP019716_1_2865.
- alpha-D-Hexose 1-phosphate <-> alpha-D-Hexose 6-phosphate in the cytosol. alpha-D-Hexose 1-phosphate 1,6-phosphomutase (EC 5.4.2.2), encoded by AP019716_1_2624.
- ITP + ALPHA-D-GLUCOSE -> H+ + IDP + 6-O-phosphonato-alpha-D-glucopyranose in the cytosol. ITP:D-glucose 6-phosphotransferase (EC 2.7.1.1, 2.7.1.2), encoded by AP019716_1_2865.
- beta-D-Glucose + ITP -> H+ + IDP + beta-D-Glucose 6-phosphate in the cytosol. ITP:D-glucose 6-phosphotransferase (EC 2.7.1.1, 2.7.1.2), encoded by AP019716_1_2865.
- ATP + D-Fructose -> H+ + ADP + 6-O-phosphonato-beta-D-fructofuranose in the cytosol. ATP:D-fructose 6-phosphotransferase (EC 2.7.1.4), encoded by AP019716_1_2865 or AP019716_1_3425.
- ITP + D-Fructose -> H+ + IDP + 6-O-phosphonato-beta-D-fructofuranose in the cytosol. ITP:D-fructose 6-phosphotransferase (EC 2.7.1.1, 2.7.1.2), encoded by AP019716_1_2865.
- Ribose 1-phosphate <-> alpha-D-Ribose 5-phosphate in the cytosol. D-Ribose 1,5-phosphomutase (EC 5.4.2.7), encoded by AP019716_1_2624 or AP019716_1_904 or AP019716_1_911.
- dATP + ALPHA-D-GLUCOSE -> H+ + dADP + 6-O-phosphonato-alpha-D-glucopyranose in the cytosol. dATP:D-glucose 6-phosphotransferase (EC 2.7.1.1, 2.7.1.2), encoded by AP019716_1_2865.
- beta-D-Glucose + dATP -> H+ + dADP + beta-D-Glucose 6-phosphate in the cytosol. dATP:D-glucose 6-phosphotransferase (EC 2.7.1.1, 2.7.1.2), encoded by AP019716_1_2865.
- D-Fructose + dATP -> H+ + dADP + 6-O-phosphonato-beta-D-fructofuranose in the cytosol. dATP:D-fructose 6-phosphotransferase (EC 2.7.1.1, 2.7.1.2), encoded by AP019716_1_2865.
- ATP + ALPHA-D-MANNOSE -> H+ + ADP + D-mannose-6-phosphate in the cytosol. ATP:D-mannose 6-phosphotransferase (EC 2.7.1.1, 2.7.1.2), encoded by AP019716_1_2865.
- ATP + beta-D-Mannose -> H+ + ADP + D-mannose-6-phosphate in the cytosol. ATP:D-mannose 6-phosphotransferase (EC 2.7.1.1, 2.7.1.2), encoded by AP019716_1_2865.
- ITP + ALPHA-D-MANNOSE -> H+ + IDP + D-mannose-6-phosphate in the cytosol. ITP:D-mannose 6-phosphotransferase (EC 2.7.1.1, 2.7.1.2), encoded by AP019716_1_2865.
- ITP + beta-D-Mannose -> H+ + IDP + D-mannose-6-phosphate in the cytosol. ITP:D-mannose 6-phosphotransferase (EC 2.7.1.1, 2.7.1.2), encoded by AP019716_1_2865.
- dATP + ALPHA-D-MANNOSE -> H+ + D-mannose-6-phosphate + dADP in the cytosol. dATP:D-mannose 6-phosphotransferase (EC 2.7.1.1, 2.7.1.2), encoded by AP019716_1_2865.
- dATP + beta-D-Mannose -> H+ + D-mannose-6-phosphate + dADP in the cytosol. dATP:D-mannose 6-phosphotransferase (EC 2.7.1.1, 2.7.1.2), encoded by AP019716_1_2865.
- ATP + ALPHA-D-GLUCOSE -> H+ + ADP + 6-O-phosphonato-alpha-D-glucopyranose in the cytosol. ATP:alpha-D-glucose 6-phosphotransferase (EC 2.7.1.1, 2.7.1.2), encoded by AP019716_1_2865.
- ATP + beta-D-Glucosamine -> H+ + ADP + D-Glucosamine phosphate in the cytosol. ATP:D-glucosamine 6-phosphotransferase (EC 2.7.1.1, 2.7.1.2), encoded by AP019716_1_2865.
- ITP + beta-D-Glucosamine -> H+ + IDP + D-Glucosamine phosphate in the cytosol. ITP:D-glucosamine 6-phosphotransferase (EC 2.7.1.1, 2.7.1.2), encoded by AP019716_1_2865.
- dATP + beta-D-Glucosamine -> H+ + D-Glucosamine phosphate + dADP in the cytosol. dATP:D-glucosamine 6-phosphotransferase (EC 2.7.1.1, 2.7.1.2), encoded by AP019716_1_2865.
- ATP + FRUCTOSE -> H+ + ADP + 6-O-phosphonato-beta-D-fructofuranose in the cytosol. ATP:D-fructose 6-phosphotransferase (EC 2.7.1.4), encoded by AP019716_1_2865 or AP019716_1_3425.

Subsystem: glucose and glucose-1-phosphate degradation